One subsystem of ecModel (Yeast-Species-GEMs, ec_yHMPu5000034710_Kluyveromyces_dobzhanskii_GEM), a genome-scale metabolic model of an organism that the file does not name: 5 reactions and 6 genes.

1. adenylate cyclase, EC 4.6.1.1
   ATP → 3',5'-cyclic AMP + diphosphate  (cytoplasm)
   Genes: A0A0A8L7Q9_9SACH

2. D-fructose transport
   D-fructose [extracellular] + H+ [extracellular] → D-fructose [cytoplasm] + H+ [cytoplasm]
   Genes: A0A0A8L6W6_9SACH

3. D-galactose transport
   D-galactose [extracellular] + H+ [extracellular] → D-galactose [cytoplasm] + H+ [cytoplasm]
   Genes: A0A0A8LDN2_9SACH or A0A0A8L6W6_9SACH or A0A0A8L801_9SACH

4. D-mannose transport
   D-mannose [extracellular] + H+ [extracellular] → D-mannose [cytoplasm] + H+ [cytoplasm]
   Genes: A0A0A8L6W6_9SACH

5. glucose transport
   D-glucose [extracellular] → D-glucose [cytoplasm]
   Genes: A0A0A8LDX5_9SACH or A0A0A8LDN2_9SACH or A0A0A8L6W6_9SACH or A0A0A8L805_9SACH or A0A0A8LDX5_9SACH or A0A0A8LDX5_9SACH

Subsystem: Meiosis - yeast